EMBL GEMs Geodermatophilus obscurus DSM 43161: Glycolysis / Gluconeogenesis
Organism: Geodermatophilus obscurus DSM 43161
21 reactions and 34 genes.
The model file names no subsystems; reactions are grouped by the subsystem or pathway that their identifiers have in BiGG, VMH, KEGG or MetaCyc, so a group may be only a fragment of its pathway.

- Ethanol + Nicotinamide adenine dinucleotide phosphate <-> Acetaldehyde + H+ + Nicotinamide adenine dinucleotide phosphate - reduced in the cytosol. Alcohol dehydrogenase (ethanol, NADP) (EC 1.1.1.1, 1.1.1.184, 1.1.1.2), encoded by WP_075014871.1 or WP_075015272.1.
- D-Glycerate 2-phosphate <-> H2O + Phosphoenolpyruvate in the cytosol. Enolase (EC 4.2.1.11), encoded by WP_075012239.1.
- ADP + H+ + Phosphoenolpyruvate -> ATP + Pyruvate in the cytosol. Pyruvate kinase (EC 2.7.1.40), encoded by WP_075015458.1.
- L-Lactate + Nicotinamide adenine dinucleotide <-> H+ + Nicotinamide adenine dinucleotide - reduced + Pyruvate in the cytosol. L-lactate dehydrogenase (EC 1.1.1.27), encoded by WP_075011630.1.
- Coenzyme A + Nicotinamide adenine dinucleotide + Pyruvate -> Acetyl-CoA + CO2 + Nicotinamide adenine dinucleotide - reduced in the cytosol. Pyruvate dehydrogenase (EC 2.3.1.12), encoded by WP_075011647.1 and WP_075014128.1 and WP_083427005.1.
- ATP + H2O + Pyruvate -> AMP + 2 H+ + Phosphoenolpyruvate + Phosphate in the cytosol. Phosphoenolpyruvate synthase (EC 2.7.9.2), encoded by WP_075012142.1.
- D-Fructose 1,6-bisphosphate <-> Dihydroxyacetone phosphate + Glyceraldehyde 3-phosphate in the cytosol. Fructose-bisphosphate aldolase (EC 4.1.2.13), encoded by WP_075014176.1.
- Dihydroxyacetone phosphate <-> Glyceraldehyde 3-phosphate in the cytosol. Triose-phosphate isomerase (EC 5.3.1.1), encoded by WP_075014923.1.
- Glyceraldehyde 3-phosphate + Nicotinamide adenine dinucleotide + Phosphate <-> 3-Phospho-D-glyceroyl phosphate + H+ + Nicotinamide adenine dinucleotide - reduced in the cytosol. Glyceraldehyde-3-phosphate dehydrogenase (EC 1.2.1.59), encoded by WP_075014925.1.
- 3-Phospho-D-glycerate + ATP <-> 3-Phospho-D-glyceroyl phosphate + ADP in the cytosol. Phosphoglycerate kinase (EC 2.7.2.3), encoded by WP_075014924.1.
- D-Fructose 1,6-bisphosphate + H2O -> D-Fructose 6-phosphate + Phosphate in the cytosol. Fructose-bisphosphatase (EC 3.1.3.11), encoded by WP_075012066.1 or WP_075012619.1.
- D-Glucose 6-phosphate <-> D-Fructose 6-phosphate in the cytosol. Glucose-6-phosphate isomerase (EC 5.3.1.9), encoded by WP_075011583.1.
- Nicotinamide adenine dinucleotide + Dihydrolipolprotein -> H+ + Nicotinamide adenine dinucleotide - reduced + Lipoylprotein in the cytosol. Glycine-cleavage complex (EC 1.8.1.4), encoded by WP_075011647.1 or (WP_075013422.1 and WP_075015315.1).
- ATP + D-Glucose -> ADP + D-Glucose 6-phosphate + H+ in the cytosol. Hexokinase (D-glucose:ATP) (EC 2.7.1.2), encoded by WP_075011713.1 or WP_075013802.1 or WP_075014737.1 or WP_075015921.1 or WP_083427651.1.
- GTP + Oxaloacetate -> CO2 + GDP + Phosphoenolpyruvate in the cytosol. PEPCK re (EC 4.1.1.32), encoded by WP_075014117.1.
- D-Glycerate 2-phosphate <-> 3-Phospho-D-glycerate in the cytosol. Phosphoglycerate mutase (EC 5.4.2.12), encoded by WP_075013230.1 or WP_075013691.1 or WP_075014771.1 or WP_075015117.1.
- Glycogen -> Branching glycogen in the cytosol. 1,4-alpha-glucan branching enzyme (glycogen -> bglycogen) (EC 2.4.1.18), encoded by WP_075014364.1.
- Branching glycogen -> Glycogen in the cytosol. Glycogen debranching enzyme (bglycogen -> glycogen) (EC 2.4.1.18), encoded by WP_075014961.1 or WP_083427410.1.
- Glycogen + Phosphate -> D-Glucose 1-phosphate in the cytosol. Glycogen phosphorylase, encoded by WP_075014360.1 or WP_075014364.1.
- ATP + D-Glucose 1-phosphate + H+ -> ADPglucose + Diphosphate in the cytosol. Glucose-1-phosphate adenylyltransferase (EC 2.7.7.27), encoded by WP_075012408.1 or WP_075012938.1.
- ADPglucose -> ADP + Glycogen + H+ in the cytosol. Glycogen synthase (ADPGlc) (EC 2.4.1.21), no gene assigned.